Nicotinate and nicotinamide metabolism in an organism or community that the file does not name
Subsystem of Microcystis_SEED_model (TZhang-ui/cyanobacteria-thermal-boundaries), a genome-scale metabolic model of an organism or community that the file does not name. It holds 13 reactions and 15 genes.
The model file names no subsystems; reactions are grouped by the subsystem or pathway that their identifiers have in BiGG, VMH, KEGG or MetaCyc, so a group may be only a fragment of its pathway.

- NAD + NADPH <=> NADH + NADP in the cytosol_0. NADPH:NAD+ oxidoreductase (B-specific) (EC 1.6.1.1, 1.6.1.2, 1.6.1.3), encoded by O53_1209.
- ATP + NAD <=> NADP + ADP + H+ in the cytosol_0. ATP:NAD+ 2'-phosphotransferase (EC 2.7.1.23), encoded by O53_5268 or O53_4151.
- O2 + L-Aspartate => H2O2 + H+ + Iminoaspartate in the cytosol_0. L aspartate oxygen oxidoreductase (EC 1.4.3.16), encoded by O53_3671.
- Glycerone-phosphate + Iminoaspartate => 2 H2O + Phosphate + Quinolinate in the cytosol_0. glycerone phosphate iminosuccinate alkyltransferase cyclizing (EC 2.5.1.72), encoded by O53_68.
- H+ + PRPP + Quinolinate => CO2 + PPi + Nicotinate ribonucleotide in the cytosol_0. Nicotinate nucleotide pyrophosphate phosphoribosyltransferase carboxylating (EC 2.4.2.19), encoded by O53_12.
- H2O + Nicotinate ribonucleotide => Phosphate + Nicotinate D-ribonucleoside in the cytosol_0. Nicotinate D-ribonucleotide phosphohydrolase (EC 3.1.3.5), encoded by O53_1846 or O53_1236 or O53_953.
- ATP + Nicotinate ribonucleotide <=> PPi + Deamido-NAD in the cytosol_0. ATP:nicotinamide-nucleotide adenylyltransferase (EC 2.7.7.1, 2.7.7.18), encoded by O53_4936 or (O53_4356 or O53_4198 or O53_1815) or O53_4936.
- H2O + ATP + L-Glutamine + Deamido-NAD => NAD + PPi + AMP + L-Glutamate + 2 H+ in the cytosol_0. Deamido-NAD+:L-glutamine amido-ligase (AMP-forming) (EC 6.3.5.1), encoded by O53_5295.
- ATP + NH3 + Deamido-NAD => NAD + PPi + AMP + 2 H+ in the cytosol_0. deamido NAD plus ammonia ligase AMP forming (EC 6.3.1.5, 6.3.5.1), encoded by O53_5295.
- PRPP + Niacin => PPi + Nicotinate ribonucleotide in the cytosol_0. Nicotinate D ribonucleotide diphosphate phosphoribosyltransferase (EC 2.4.2.11), encoded by unknown gene.
- H2O + Nicotinamide ribonucleotide => Phosphate + N-Ribosylnicotinamide in the cytosol_0. Nicotinamide ribonucleotide phosphohydrolase (EC 3.1.3.5), encoded by O53_1236 or O53_953 or O53_1846.
- ATP + N-Ribosylnicotinamide <=> ADP + H+ + Nicotinamide ribonucleotide in the cytosol_0. ATP:N-ribosylnicotinamide 5'-phosphotransferase (EC 2.7.1.22), encoded by O53_4143.
- ATP + Nicotinamide ribonucleotide <=> NAD + PPi in the cytosol_0. ATP:nicotinamide-nucleotide adenylyltransferase (EC 2.7.7.1, 2.7.7.18), encoded by (O53_4198 or O53_1815 or O53_4356) or O53_4936.

Genes: O53_68, O53_1846, O53_1236, O53_953, O53_5295, O53_12, O53_4936, O53_4356, O53_4198, O53_1815, O53_1209, O53_4143, O53_5268, O53_4151, O53_3671